Organism: Bacteroides sp. 9_1_42FAA
Category: Metabolite Pathway / Metabolic
Propagated by homology from SMP0000853

## Summary
The biosynthesis of glutathione starts with the introduction of L-glutamic acid through either a glutamate:sodium symporter, glutamate / aspartate : H+ symporter GltP or a glutamate / aspartate ABC transporter. Once in the cytoplasm, L-glutamice acid reacts with L-cysteine through an ATP glutamate-cysteine ligase resulting in gamma-glutamylcysteine. This compound reacts which Glycine through an ATP driven glutathione synthetase thus catabolizing Glutathione. This compound is metabolized through a spontaneous reaction with an oxidized glutaredoxin resulting in a reduced glutaredoxin and an oxidized glutathione. This compound is reduced by a NADPH glutathione reductase resulting in a glutathione. Glutathione can then be degraded into various different glutathione containing compounds by reacting with a napthalene or Bromobenzene-2,3-oxide through a glutathione S-transferase.

Pathway: Glutathione Metabolism (SMP0437288)